Cell wall biosynthesis in Staphylococcus aureus M1450
Subsystem of AGORA2 Staphylococcus aureus M1450, a genome-scale metabolic model of Staphylococcus aureus M1450, version 2.01. It holds 74 reactions and 34 genes.

- N-Acetyl-beta-D-mannosaminyl-1,4-N-acetyl-D- glucosaminyldiphosphoundecaprenol + 45 CDPglycerol <=> 45 CMP + 45 proton + Prenol-45n teichoic acid in the cytosol. CDP-glycerol polyglycerophosphate glycerophosphotransferase, encoded by U95_RS04810 and unknown gene. MetaNetX MNXR28650.
- 45 D-alanine + 45 ATP + Prenol-45n teichoic acid => 45 AMP + 45 Water + 45 Diphosphate + Prenol-45n teichoic acid-alanine substituted in the cytosol. D-alanine-polyphosphoribitol ligase, encoded by U95_RS06050 and U95_RS06055 and U95_RS06040 and U95_RS06045. MetaNetX MNXR28649.
- Peptidoglycan polymer (n-1 subunits) + Prenol-45n teichoic acid-alanine substituted <=> glycerol teichoic acid (n=45), linked, D-ala substituted + Undecaprenyl phosphate in the cytosol. Teichoic acid D-alanine substituted export, encoded by (U95_RS04800 or U95_RS10775) and (U95_RS10770 or U95_RS04805). MetaNetX MNXR28654.
- UDP-N-acetyl-alpha-D-glucosamine(2-) + Undecaprenyl phosphate => UMP + Undecaprenyl diphospho N-acetyl-glucosamine in the cytosol. UDP-N-acetylglucosamine:undecaprenylphosphate N-acetylglucosamine -1-phosphate transferase (EC 2.7.8.33), encoded by U95_RS05345. MetaNetX MNXR81467.
- Water + 30 UDP-N-acetyl-D-galactosamine(2-) + 30 UDPglucose <=> minor teichoic acid (acetylgalactosamine glucose phosphate, n=30) + 30 UDP + 30 UMP in the cytosol. Minor teichoic acid synthesis (n=30), no gene assigned. MetaNetX MNXR84311.
- 45 UDP-N-acetyl-D-galactosamine(2-) + 45 UDP-D-glucuronate <=> 45 proton + teichuronic acid (GlcA + GalNac, 45 repeating unit) + 45 UDP + 45 UMP in the cytosol. teichuronic acid n=45 unlinked GalNAc-GlcA repeated, encoded by unknown genes and U95_RS15740 and unknown genes. MetaNetX MNXR67395.
- UDP-N-acetylmuramoyl-L-alanyl-gamma-D-glutamyl-L-lysyl-D-alanyl-D-alanine + Undecaprenyl phosphate => Undecaprenyl-diphospho-N-acetylmuramoyl-L-alanyl-gamma-D-glutamyl-L-lysyl-D-alanyl-D-alanine + UMP in the cytosol. phospho-N-acetylmuramoyl-pentapeptide-transferase (gamma-glutamate) (EC 2.7.8.13), encoded by U95_RS07275. MetaNetX MNXR55822.
- Undecaprenyl-diphospho-N-acetylmuramoyl-L-alanyl-gamma-D-glutamyl-L-lysyl-D-alanyl-D-alanine + UDP-N-acetyl-alpha-D-glucosamine(2-) => proton + Undecaprenyl-diphospho-N-acetylmuramoyl-(N-acetylglucosamine)-L-alanyl-gamma-D-glutamyl-L-lysyl-D-alanyl-D-alanine + UDP in the cytosol. UDP-N-acetylglucosamine-N-acetylmuramyl-(pentapeptide)pyrophosphoryl-undecaprenol N-acetylglucosamine transferase (EC 2.4.1.227), encoded by U95_RS08445. MetaNetX MNXR55984.
- ATP + Ammonium + Undecaprenyl-diphospho-N-acetylmuramoyl-(N-acetylglucosamine)-L-alanyl-gamma-D-glutamyl-L-lysyl-D-alanyl-D-alanine => ADP + proton + hydrogenphosphate + Undecaprenyl-diphospho-N-acetylmuramoyl-(N-acetylglucosamine)-L-alanyl-D-isoglutaminyl-L-lysyl-D-alanyl-D-alanine in the cytosol. glutamine synthetase (uaaGgla) (EC 6.3.1.2), encoded by U95_RS07905. MetaNetX MNXR83020.
- Undecaprenyl phosphate + UDP-N-acetylmuramoyl-L-alanyl-D-glutamyl-meso-2,6-diaminopimeloyl-D-alanyl-D-alanine => Undecaprenyl-diphospho-N-acetylmuramoyl-L-alanyl-D-glutamyl-meso-2,6-diaminopimeloyl-D-alanyl-D-alanine + UMP in the cytosol. phospho-N-acetylmuramoyl-pentapeptide-transferase (meso-2,6-diaminopimelate) (EC 2.7.8.13), encoded by U95_RS07275. MetaNetX MNXR4101.
- UDP-N-acetyl-alpha-D-glucosamine(2-) + Undecaprenyl-diphospho-N-acetylmuramoyl-L-alanyl-D-glutamyl-meso-2,6-diaminopimeloyl-D-alanyl-D-alanine => proton + Undecaprenyl-diphospho-N-acetylmuramoyl-(N-acetylglucosamine)-L-ala-D-glu-meso-2,6-diaminopimeloyl-D-ala-D-ala + UDP in the cytosol. UDP-N-acetylglucosamine-N-acetylmuramyl-(pentapeptide)pyrophosphoryl-undecaprenol N-acetylglucosamine transferase (EC 2.4.1.227), encoded by U95_RS08445. MetaNetX MNXR55985.
- ATP + Ammonium + Undecaprenyl-diphospho-N-acetylmuramoyl-(N-acetylglucosamine)-L-ala-D-glu-meso-2,6-diaminopimeloyl-D-ala-D-ala => ADP + proton + hydrogenphosphate + Undecaprenyl-diphospho-N-acetylmuramoyl-(N-acetylglucosamine)-L-alanyl-D-glutaminyl-meso-2,6-diaminopimeloyl-D-alanyl-D-alanine in the cytosol. glutamine synthetase (uaagmda) (EC 6.3.1.2), encoded by U95_RS07905. MetaNetX MNXR83021.
- Peptidoglycan polymer (n-1 subunits) + proton + Undecaprenyl-diphospho-N-acetylmuramoyl-(N-acetylglucosamine)-L-ala-D-glu-meso-2,6-diaminopimeloyl-D-ala-D-ala => Peptidoglycan polymer (n subunits) + Carbon dioxide + Undecaprenyl diphosphate in the cytosol. Peptidoglycan subunit synthesis, encoded by U95_RS09920 or U95_RS08595. MetaNetX MNXR67415.
- Water + Undecaprenyl diphosphate => proton + hydrogenphosphate + Undecaprenyl phosphate in the cytosol. undecaprenyl-diphosphatase (EC 3.6.1.27), encoded by U95_RS05030 or U95_RS17675 or U95_RS17670. MetaNetX MNXR55989.
- Peptidoglycan polymer (n-1 subunits) + Prenol-45n teichoic acid-glucose substituted <=> glycerol teichoic acid (n=45), linked, glucose substituted + Undecaprenyl phosphate in the cytosol. Teichoic acid glucose substituted export, encoded by (U95_RS10775 or U95_RS04800) and (U95_RS10770 or U95_RS04805). MetaNetX MNXR28653.
- Peptidoglycan polymer (n-1 subunits) + Prenol-45n teichoic acid <=> glycerol teichoic acid (n=45), linked, unsubstituted + Undecaprenyl phosphate in the cytosol. Teichoic acid unsubstituted export, encoded by (U95_RS04805 or U95_RS10770) and (U95_RS04800 or U95_RS10775). MetaNetX MNXR28652.
- Prenol-45n teichoic acid + 45 UDPglucose <=> 45 proton + Prenol-45n teichoic acid-glucose substituted + 45 UDP in the cytosol. Polyglycerol-phosphate alpha-glucosyltransferase, encoded by U95_RS17820 or U95_RS04445 or U95_RS04450. MetaNetX MNXR80491.
- Acetyl-CoA + D-Glucosamine 1-phosphate => N-Acetyl-D-glucosamine 1-phosphate + Coenzyme A + proton in the cytosol. glucosamine-1-phosphate N-acetyltransferase (EC 2.3.1.157), encoded by 1158493.3.2647_5_4.peg. MetaNetX MNXR2417.
- ATP + Ammonium + Undecaprenyl-diphospho-N-acetylmuramoyl-(N-acetylglucosamine)-L-alanyl-D-glutamyl-L-lysyl-D-alanyl-D-alanine => ADP + proton + hydrogenphosphate + Undecaprenyl-diphospho-N-acetylmuramoyl-(N-acetylglucosamine)-L-alanyl-D-glutaminyl-L-lysyl-D-alanyl-D-alanine in the cytosol. glutamine synthetase (uaaAgld) (EC 6.3.1.2), encoded by U95_RS07905. MetaNetX MNXR83019.
- Glycerol 3-phosphate + fa6coa,Iso-C16:0 CoA Isohexadecanoyl-CoA <=> 1-hexadecanoyl-sn-glycerol 3-phosphate + Coenzyme A in the cytosol. Hexadecanoyl(palmitoyl)-glycerol-3-phosphate O-acyltransferase, encoded by U95_RS07505 and U95_RS08130. MetaNetX MNXR80496.
- 1,2-Diisoheptadecanoyl-sn-glycerol + UDPglucose <=> proton + Monoglucosyl-1,2 diisoheptadecanoylglycerol + UDP in the cytosol. isoheptadecanoyl-UDP-glucosyltransferase (monoglucosyl), encoded by U95_RS06455. MetaNetX MNXR80528.
- Monoglucosyl-1,2 diisoheptadecanoylglycerol + UDPglucose <=> Diglucosyl-1,2 diisoheptadecanoylglycerol + proton + UDP in the cytosol. isoheptadecanoyl-UDP-glucosyltransferase (diglucosyl), encoded by U95_RS06455. MetaNetX MNXR80519.
- 24 CDPglycerol + Diglucosyl-1,2 diisoheptadecanoylglycerol <=> 24 CMP + 24 proton + Isoheptadecanoyllipoteichoic acid (n=24), linked, unsubstituted in the cytosol. isoheptadecanoyl-lipoteichoic acid synthesis (n=24), linked, unsubstituted (EC 2.7.8.12), no gene assigned. MetaNetX MNXR28749.
- Isoheptadecanoyllipoteichoic acid (n=24), linked, unsubstituted + 24 UDPglucose <=> 24 proton + Isoheptadecanoyllipoteichoic acid (n=24), linked, glucose substituted + 24 UDP in the cytosol. Isoheptadecanoyl-lipoteichoic acid synthesis n=24 linked glucose substituted, encoded by U95_RS04445 or U95_RS17820 or U95_RS04450. MetaNetX MNXR80537.
- 24 D-alanine + 24 ATP + Isoheptadecanoyllipoteichoic acid (n=24), linked, unsubstituted => 24 AMP + 24 Water + Isoheptadecanoyllipoteichoic acid (n=24), linked, D-alanine substituted + 24 Diphosphate in the cytosol. Isoheptadecanoyl-lipoteichoic acid synthesis n=24 unlinked D-alanine substituted, encoded by U95_RS06055. MetaNetX MNXR28776.
- Isoheptadecanoyllipoteichoic acid (n=24), linked, unsubstituted + 24 UDP-N-acetyl-alpha-D-glucosamine(2-) <=> 24 proton + Isoheptadecanoyllipoteichoic acid (n=24), linked, N-acetyl-D-glucosamine + 24 UDP in the cytosol. isoheptadecanoyl-lipoteichoic acid synthesis (n=24), linked, N-acetylglucosamine substituted (EC 2.7.8.-), encoded by U95_RS05345. MetaNetX MNXR67457.
- 1,2-Diisopentadecanoyl-sn-glycerol + UDPglucose <=> proton + Monoglucosyl-1,2 diisopentadecanoylglycerol + UDP in the cytosol. isopentadecanoyl-UDP-glucosyltransferase (monoglucosyl), encoded by U95_RS06455. MetaNetX MNXR80531.
- Monoglucosyl-1,2 diisopentadecanoylglycerol + UDPglucose <=> Diglucosyl-1,2 diisopentadecanoylglycerol + proton + UDP in the cytosol. isopentadecanoyl-UDP-glucosyltransferase (diglucosyl), encoded by U95_RS06455. MetaNetX MNXR80522.
- 1,2-Diisotetradecanoyl-sn-glycerol + UDPglucose <=> proton + Monoglucosyl-1,2 diisotetradecanoylglycerol + UDP in the cytosol. isotetradecanoyl-UDP-glucosyltransferase (monoglucosyl), encoded by U95_RS06455. MetaNetX MNXR80530.
- Monoglucosyl-1,2 diisotetradecanoylglycerol + UDPglucose <=> Diglucosyl-1,2 diisotetradecanoylglycerol + proton + UDP in the cytosol. isotetradecanoyl-UDP-glucosyltransferase (diglucosyl), encoded by U95_RS06455. MetaNetX MNXR80521.
- 1,2-Diisohexadecanoyl-sn-glycerol + UDPglucose <=> proton + Monoglucosyl-1,2 diisohexadecanoylglycerol + UDP in the cytosol. isohexadecanoyl-UDP-glucosyltransferase (monoglucosyl), encoded by U95_RS06455. MetaNetX MNXR80533.
- Monoglucosyl-1,2 diisohexadecanoylglycerol + UDPglucose <=> Diglucosyl-1,2 diisohexadecanoylglycerol + proton + UDP in the cytosol. isohexadecanoyl-UDP-glucosyltransferase (diglucosyl), encoded by U95_RS06455. MetaNetX MNXR80524.
- 1,2-Diacyl-sn-glycerol (ditetradecanoyl, n-C14:0) + UDPglucose <=> proton + Monoglucosyl-1,2 dimyristoylglycerol + UDP in the cytosol. Myristoyl-UDP-glucosyltransferase monoglucosyl, encoded by U95_RS06455. MetaNetX MNXR80526.
- Monoglucosyl-1,2 dimyristoylglycerol + UDPglucose <=> Diglucosyl-1,2 dimyristoylglycerol + proton + UDP in the cytosol. Myristoyl-UDP-glucosyltransferase diglucosyl, encoded by U95_RS06455. MetaNetX MNXR80517.
- D-Glucosamine 1-phosphate <=> D-Glucosamine 6-phosphate in the cytosol. phosphoglucosamine mutase (EC 5.4.2.10), encoded by 1158493.3.1635_3.peg or 1158493.3.1963_3.peg. MetaNetX MNXR4183.
- 1,2-Diacyl-sn-glycerol (dihexadecanoyl, n-C16:0) + UDPglucose <=> proton + Monoglucosyl-1,2 dipalmitoylglycerol + UDP in the cytosol. Palmitoyl-UDP-glucosyltransferase monoglucosyl, encoded by U95_RS06455. MetaNetX MNXR80525.
- Monoglucosyl-1,2 dipalmitoylglycerol + UDPglucose <=> Diglucosyl-1,2 dipalmitoylglycerol + proton + UDP in the cytosol. Palmitoyl-UDP-glucosyltransferase diglucosyl, encoded by U95_RS06455. MetaNetX MNXR80516.
- Glycerol 3-phosphate + Stearoyl-CoA (n-C18:0CoA) => 1-octadecanoyl-sn-glycerol 3-phosphate + Coenzyme A in the cytosol. Stearoyl-glycerol-3-phosphate O-acyltransferase, encoded by U95_RS08130 and U95_RS07505. MetaNetX MNXR92341.
- 1,2-Diacyl-sn-glycerol (dioctadecanoyl, n-C18:0) + UDPglucose => proton + Monoglucosyl-1,2 distearoylglycerol + UDP in the cytosol. Stearoyl-UDP-glucosyltransferase monoglucosyl, encoded by U95_RS06455. MetaNetX MNXR94335.
- Monoglucosyl-1,2 distearoylglycerol + UDPglucose => Diglucosyl-1,2 distearoylglycerol + proton + UDP in the cytosol. Stearoyl-UDP-glucosyltransferase diglucosyl, encoded by U95_RS06455. MetaNetX MNXR80518.
- 24 CDPglycerol + Diglucosyl-1,2 distearoylglycerol <=> 24 CMP + 24 proton + Stearoyllipoteichoic acid (n=24), linked, unsubstituted in the cytosol. stearoyl-lipoteichoic acid synthesis (n=24), linked, unsubstituted (EC 2.7.8.12), no gene assigned. MetaNetX MNXR28748.
- Stearoyllipoteichoic acid (n=24), linked, unsubstituted + 24 UDPglucose <=> 24 proton + Stearoyllipoteichoic acid (n=24), linked, glucose substituted + 24 UDP in the cytosol. Stearoyl-lipoteichoic acsd synthesis n=24 linked glucose substituted, encoded by U95_RS04445 or U95_RS17820 or U95_RS04450. MetaNetX MNXR80536.
- 24 D-alanine + 24 ATP + Stearoyllipoteichoic acid (n=24), linked, unsubstituted => 24 AMP + 24 Water + 24 Diphosphate + Stearoyllipoteichoic acid (n=24), linked, D-alanine substituted in the cytosol. Stearoyl-lipoteichoic acid synthesis n=24 unlinked D-alanine substituted, encoded by U95_RS06055. MetaNetX MNXR28775.
- Stearoyllipoteichoic acid (n=24), linked, unsubstituted + 24 UDP-N-acetyl-alpha-D-glucosamine(2-) <=> 24 proton + Stearoyllipoteichoic acid (n=24), linked, N-acetyl-D-glucosamine + 24 UDP in the cytosol. stearoyl-lipoteichoic acid synthesis (n=24), linked, N-acetylglucosamine substituted (EC 2.7.8.-), encoded by U95_RS05345. MetaNetX MNXR67456.
- Glycerol 3-phosphate + Tetradecanoyl-CoA (n-C14:0CoA) <=> 1-tetradecanoyl-sn-glycerol 3-phosphate + Coenzyme A in the cytosol. Tetradecanoyl-CoA(myristoyl)-glycerol-3-phosphate O-acyltransferase, encoded by U95_RS08130 and U95_RS07505. MetaNetX MNXR28660.
- 24 CDPglycerol + Diglucosyl-1,2 dianteisoheptadecanoylglycerol <=> Anteisoheptadecanoyllipoteichoic acid (n=24), linked, unsubstituted + 24 CMP + 24 proton in the cytosol. anteisoheptadecanoyl-lipoteichoic acid synthesis (n=24), linked, unsubstituted (EC 2.7.8.12), no gene assigned. MetaNetX MNXR28750.
- Anteisoheptadecanoyllipoteichoic acid (n=24), linked, unsubstituted + 24 UDPglucose <=> Anteisoheptadecanoyllipoteichoic acid (n=24), linked, glucose substituted + 24 proton + 24 UDP in the cytosol. Anteisoheptadecanoyl-lipoteichoic acid synthesis n=24 linked glucose substituted, encoded by U95_RS04445 or U95_RS17820 or U95_RS04450. MetaNetX MNXR80538.
- Anteisoheptadecanoyllipoteichoic acid (n=24), linked, unsubstituted + 24 D-alanine + 24 ATP => Anteisoheptadecanoyllipoteichoic acid (n=24), linked, D-alanine substituted + 24 AMP + 24 Water + 24 Diphosphate in the cytosol. Anteisoheptadecanoyl-lipoteichoic acid synthesis n=24 unlinked D-alanine substituted, encoded by U95_RS06055. MetaNetX MNXR28777.
- Anteisoheptadecanoyllipoteichoic acid (n=24), linked, unsubstituted + 24 UDP-N-acetyl-alpha-D-glucosamine(2-) <=> Anteisoheptadecanoyllipoteichoic acid (n=24), linked, N-acetyl-D-glucosamine + 24 proton + 24 UDP in the cytosol. anteisoheptadecanoyl-lipoteichoic acid synthesis (n=24), linked, N-acetylglucosamine substituted (EC 2.7.8.-), encoded by U95_RS05345. MetaNetX MNXR67458.
- Myristoyllipoteichoic acid (n=24), linked, unsubstituted + 24 UDPglucose <=> 24 proton + Myristoyllipoteichoic acid (n=24), linked, glucose substituted + 24 UDP in the cytosol. Myristoyl-lipoteichoic acid synthesis n=24 linked glucose substituted, encoded by U95_RS17820 or U95_RS04445 or U95_RS04450. MetaNetX MNXR80535.
- Palmitoyllipoteichoic acid (n=24), linked, unsubstituted + 24 UDPglucose <=> 24 proton + Palmitoyllipoteichoic acid (n=24), linked, glucose substituted + 24 UDP in the cytosol. Palmitoyl-lipoteichoic acid synthesis n=24 linked glucose substituted, encoded by U95_RS04445 or U95_RS17820 or U95_RS04450. MetaNetX MNXR80534.
- Anteisopentadecanoyllipoteichoic acid (n=24), linked, unsubstituted + 24 UDPglucose <=> Anteisopentadecanoyllipoteichoic acid (n=24), linked, glucose substituted + 24 proton + 24 UDP in the cytosol. Anteisopentadecanoyl-lipoteichoic acid synthesis n=24 linked glucose substituted, encoded by U95_RS17820 or U95_RS04445 or U95_RS04450. MetaNetX MNXR80541.
- Isotetradecanoyllipoteichoic acid (n=24), linked, unsubstituted + 24 UDPglucose <=> 24 proton + Isotetradecanoyllipoteichoic acid (n=24), linked, glucose substituted + 24 UDP in the cytosol. Isotetradecanoyl-lipoteichoic acid synthesis n=24 linked glucose substituted, encoded by U95_RS04450 or U95_RS04445 or U95_RS17820. MetaNetX MNXR80539.
- Isopentadecanoyllipoteichoic acid (n=24), linked, unsubstituted + 24 UDPglucose <=> 24 proton + Isopentadecanoyllipoteichoic acid (n=24), linked, glucose substituted + 24 UDP in the cytosol. Isopentadecanoyl-lipoteichoic acid synthesis n=24 linked glucose substituted, encoded by U95_RS17820 or U95_RS04445 or U95_RS04450. MetaNetX MNXR80540.
- Isohexadecanoyllipoteichoic acid (n=24), linked, unsubstituted + 24 UDPglucose <=> 24 proton + Isohexadecanoyllipoteichoic acid (n=24), linked, glucose substituted + 24 UDP in the cytosol. Isohexadecanoyl-lipoteichoic acid synthesis n=24 linked glucose substituted, encoded by U95_RS04445 or U95_RS17820 or U95_RS04450. MetaNetX MNXR80542.
- 24 D-alanine + 24 ATP + Myristoyllipoteichoic acid (n=24), linked, unsubstituted => 24 AMP + 24 Water + Myristoyllipoteichoic acid (n=24), linked, D-alanine substituted + 24 Diphosphate in the cytosol. Myristoyl-lipoteichoic acid synthesis n=24 unlinked D-alanine substituted, encoded by U95_RS06055. MetaNetX MNXR94336.
- 24 D-alanine + 24 ATP + Palmitoyllipoteichoic acid (n=24), linked, unsubstituted => 24 AMP + 24 Water + Palmitoyllipoteichoic acid (n=24), linked, D-alanine substituted + 24 Diphosphate in the cytosol. Palmitoyl-lipoteichoic acid synthesis n=24 unlinked D-alanine substituted, encoded by U95_RS06055. MetaNetX MNXR28773.
- Anteisopentadecanoyllipoteichoic acid (n=24), linked, unsubstituted + 24 D-alanine + 24 ATP => Anteisopentadecanoyllipoteichoic acid (n=24), linked, D-alanine substituted + 24 AMP + 24 Water + 24 Diphosphate in the cytosol. Anteisopentadecanoyl-lipoteichoic acid synthesis n=24 unlinked D-alanine substituted, encoded by U95_RS06055. MetaNetX MNXR80543.
- 24 D-alanine + 24 ATP + Isotetradecanoyllipoteichoic acid (n=24), linked, unsubstituted => 24 AMP + 24 Water + Isotetradecanoyllipoteichoic acid (n=24), linked, D-alanine substituted + 24 Diphosphate in the cytosol. Isotetradecanoyl-lipoteichoic acid synthesis n=24 unlinked D-alanine substituted, encoded by U95_RS06055. MetaNetX MNXR28778.
- 24 D-alanine + 24 ATP + Isopentadecanoyllipoteichoic acid (n=24), linked, unsubstituted => 24 AMP + 24 Water + Isopentadecanoyllipoteichoic acid (n=24), linked, D-alanine substituted + 24 Diphosphate in the cytosol. Isopentadecanoyl-lipoteichoic acid synthesis n=24 unlinked D-alanine substituted, encoded by U95_RS06055. MetaNetX MNXR28779.
- 24 D-alanine + 24 ATP + Isohexadecanoyllipoteichoic acid (n=24), linked, unsubstituted => 24 AMP + 24 Water + Isohexadecanoyllipoteichoic acid (n=24), linked, D-alanine substituted + 24 Diphosphate in the cytosol. Isohexadecanoyl-lipoteichoic acid synthesis n=24 unlinked D-alanine substituted, encoded by U95_RS06055. MetaNetX MNXR28781.
- Myristoyllipoteichoic acid (n=24), linked, unsubstituted + 24 UDP-N-acetyl-alpha-D-glucosamine(2-) <=> 24 proton + Myristoyllipoteichoic acid (n=24), linked, N-acetyl-D-glucosamine + 24 UDP in the cytosol. myristoyl-lipoteichoic acid synthesis (n=24), linked, N-acetylglucosamine substituted (EC 2.7.8.-), encoded by U95_RS05345. MetaNetX MNXR67455.
- Palmitoyllipoteichoic acid (n=24), linked, unsubstituted + 24 UDP-N-acetyl-alpha-D-glucosamine(2-) <=> 24 proton + Palmitoyllipoteichoic acid (n=24), linked, N-acetyl-D-glucosamine + 24 UDP in the cytosol. palmitoyl-lipoteichoic acid synthesis (n=24), linked, N-acetylglucosamine substituted (EC 2.7.8.-), encoded by U95_RS05345. MetaNetX MNXR67454.
- Anteisopentadecanoyllipoteichoic acid (n=24), linked, unsubstituted + 24 UDP-N-acetyl-alpha-D-glucosamine(2-) <=> Anteisopentadecanoyllipoteichoic acid (n=24), linked, N-acetyl-D-glucosamine + 24 proton + 24 UDP in the cytosol. anteisopentadecanoyl-lipoteichoic acid synthesis (n=24), linked, N-acetylglucosamine substituted (EC 2.7.8.-), encoded by U95_RS05345. MetaNetX MNXR67461.
- Isotetradecanoyllipoteichoic acid (n=24), linked, unsubstituted + 24 UDP-N-acetyl-alpha-D-glucosamine(2-) <=> 24 proton + Isotetradecanoyllipoteichoic acid (n=24), linked, N-acetyl-D-glucosamine + 24 UDP in the cytosol. isotetradecanoyl-lipoteichoic acid synthesis (n=24), linked, N-acetylglucosamine substituted (EC 2.7.8.-), encoded by U95_RS05345. MetaNetX MNXR67459.
- Isopentadecanoyllipoteichoic acid (n=24), linked, unsubstituted + 24 UDP-N-acetyl-alpha-D-glucosamine(2-) <=> 24 proton + Isopentadecanoyllipoteichoic acid (n=24), linked, N-acetyl-D-glucosamine + 24 UDP in the cytosol. isopentadecanoyl-lipoteichoic acid synthesis (n=24), linked, N-acetylglucosamine substituted (EC 2.7.8.-), encoded by U95_RS05345. MetaNetX MNXR67460.
- Isohexadecanoyllipoteichoic acid (n=24), linked, unsubstituted + 24 UDP-N-acetyl-alpha-D-glucosamine(2-) <=> 24 proton + Isohexadecanoyllipoteichoic acid (n=24), linked, N-acetyl-D-glucosamine + 24 UDP in the cytosol. isohexadecanoyl-lipoteichoic acid synthesis (n=24), linked, N-acetylglucosamine substituted (EC 2.7.8.-), encoded by U95_RS05345. MetaNetX MNXR67462.
- proton + Nicotinamide adenine dinucleotide phosphate - reduced + UDP-N-acetyl-3-O-(1-carboxyvinyl)-D-glucosamine => Nicotinamide adenine dinucleotide phosphate + UDP-N-acetylmuramate in the cytosol. UDP-N-acetylenolpyruvoylglucosamine reductase (EC 1.1.1.158), encoded by U95_RS05300. MetaNetX MNXR55988.
- L-alanine + ATP + UDP-N-acetylmuramate => ADP + proton + hydrogenphosphate + UDP-N-acetylmuramoyl-L-alanine in the cytosol. UDP-N-acetylmuramoyl-L-alanine synthetase (EC 6.3.2.8), encoded by U95_RS09970. MetaNetX MNXR55986.
- ATP + D-Glutamate + UDP-N-acetylmuramoyl-L-alanine => ADP + proton + hydrogenphosphate + UDP-N-acetylmuramoyl-L-alanyl-D-glutamate in the cytosol. UDP-N-acetylmuramoyl-L-alanyl-D-glutamate synthetase (EC 6.3.2.9), encoded by U95_RS07280. MetaNetX MNXR5205.
- meso-2,6-Diaminoheptanedioate + ATP + UDP-N-acetylmuramoyl-L-alanyl-D-glutamate => ADP + proton + hydrogenphosphate + UDP-N-acetylmuramoyl-L-alanyl-D-gamma-glutamyl-meso-2,6-diaminopimelate in the cytosol. UDP-N-acetylmuramoyl-L-alanyl-D-glutamyl-meso-2,6-diaminopimelate synthetase (EC 6.3.2.13), no gene assigned. MetaNetX MNXR5186.
- D-Alanyl-D-alanine + ATP + UDP-N-acetylmuramoyl-L-alanyl-D-gamma-glutamyl-meso-2,6-diaminopimelate => ADP + proton + hydrogenphosphate + UDP-N-acetylmuramoyl-L-alanyl-D-glutamyl-meso-2,6-diaminopimeloyl-D-alanyl-D-alanine in the cytosol. UDP-N-acetylmuramoyl-L-alanyl-D-glutamyl-meso-2,6-diaminopimeloyl-D-alanyl-D-alanine synthetase (EC 6.3.2.15), no gene assigned. MetaNetX MNXR5251.
- Farnesyl diphosphate + 8 Isopentenyl diphosphate => 8 Diphosphate + Undecaprenyl diphosphate in the cytosol. Undecaprenyl diphosphate synthase (EC 2.5.1.31), encoded by U95_RS07665. MetaNetX MNXR55990.
- 2-Octaprenyl-6-methoxy-1,4-benzoquinone + S-Adenosyl-L-methionine => 2-Octaprenyl-3-methyl-6-methoxy-1,4-benzoquinone + S-Adenosyl-L-homocysteine + proton in the cytosol. URFGTT (EC 2.1.1.-), encoded by 1158493.3.2440_13.peg or 1158493.3.909_13.peg. MetaNetX MNXR56039.

Genes: U95_RS05345, U95_RS06050, U95_RS06055, U95_RS06040, U95_RS06045, U95_RS04810, 1158493.3.2647_5_4.peg, U95_RS07905, U95_RS07505, U95_RS08130, U95_RS06455, U95_RS07275, U95_RS09920, U95_RS08595, 1158493.3.1635_3.peg, 1158493.3.1963_3.peg, U95_RS17820, U95_RS04445, U95_RS04450, U95_RS04800, U95_RS10775, U95_RS10770, U95_RS04805, U95_RS15740, U95_RS08445, U95_RS07280, U95_RS09970, U95_RS05300, U95_RS05030, U95_RS17675, U95_RS17670, U95_RS07665, 1158493.3.2440_13.peg, 1158493.3.909_13.peg